Path2Models BMID000000141819: Polyketide sugar unit biosynthesis
Organism: Clostridium botulinum (strain Kyoto / Type A2)
2 reactions and 8 genes.
The model assigns no subsystems; reactions are grouped by the KEGG pathway of their KEGG reaction, so a group may be only a fragment of its pathway. Arrows are two-way because the pipeline did not curate directions.

1. dTDPglucose 4,6-hydro-lyase, EC 4.2.1.46
   H2O + dTDP-4-dehydro-6-deoxy-alpha-D-glucose ⇌ dTDP-alpha-D-glucose  (intracellular)
   Genes: CLM_2272 or CLM_3085 or MetaCyc_GCO3_2201_MONOMER or MetaCyc_GCO3_2995_MONOMER
   KEGG R06513

2. dTTP:alpha-D-glucose-1-phosphate thymidylyltransferase, EC 2.7.7.24, 2.7.7.33
   H(+) + diphosphate(3-) + dTDP-alpha-D-glucose ⇌ H(+) + dTTP(3-) + alpha-D-glucose 1-phosphate(2-)  (intracellular)
   Genes: CLM_2271 or CLM_3084 or MetaCyc_GCO3_2200_MONOMER or MetaCyc_GCO3_2994_MONOMER
   KEGG R02328

Genes: CLM_2272, CLM_3085, MetaCyc_GCO3_2201_MONOMER, MetaCyc_GCO3_2995_MONOMER, CLM_2271, CLM_3084, MetaCyc_GCO3_2200_MONOMER, MetaCyc_GCO3_2994_MONOMER